Cardiolipin Biosynthesis CL(10:0/i-16:0/18:0/i-22:0) (SMP0181694, PW183386)

Organism: Homo sapiens
Category: Metabolic

Summary
Cardiolipin (CL) is an important component of the inner mitochondrial membrane where it constitutes about 20% of the total lipid composition. It is essential for the optimal function of numerous enzymes that are involved in mitochondrial energy metabolism (Wikipedia). Cardiolipin biosynthesis occurs mainly in the mitochondria, but there also exists an alternative synthesis route for CDP-diacylglycerol that takes place in the endoplasmic reticulum. This second route may supplement this pathway. All membrane-localized enzymes are coloured dark green in the image. First, dihydroxyacetone phosphate (or glycerone phosphate) from glycolysis is used by the cytosolic enzyme glycerol-3-phosphate dehydrogenase [NAD(+)] to synthesize sn-glycerol 3-phosphate. Second, the mitochondrial outer membrane enzyme glycerol-3-phosphate acyltransferase esterifies an acyl-group to the sn-1 position of sn-glycerol 3-phosphate to form 1-acyl-sn-glycerol 3-phosphate (lysophosphatidic acid or LPA). Third, the enzyme 1-acyl-sn-glycerol-3-phosphate acyltransferase converts LPA into phosphatidic acid (PA or 1,2-diacyl-sn-glycerol 3-phosphate) by esterifying an acyl-group to the sn-2 position of the glycerol backbone. PA is then transferred to the inner mitochondrial membrane to continue cardiolipin synthesis. Fourth, magnesium-dependent phosphatidate cytidylyltransferase catalyzes the conversion of PA into CDP-diacylglycerol. Fifth, CDP-diacylglycerol--glycerol-3-phosphate 3-phosphatidyltransferase synthesizes phosphatidylglycerophosphate (PGP). Sixth, phosphatidylglycerophosphatase and protein-tyrosine phosphatase dephosphorylates PGP to form phosphatidylglycerol (PG). Last, cardiolipin synthase catalyzes the synthesis of cardiolipin by transferring a phosphatidyl group from a second CDP-diacylglycerol to PG. It requires a divalent metal cation cofactor.

References
PMID 16678169, PMID 21173190, PMID 22409430, PMID 18238778, PMID 16460752, PMID 24549054, PMID 7772607, PMID 14702039, PMID 17974005